Paenibacillus_graminis_C4D1M (opencobra/cobratoolbox), a genome-scale metabolic model of Paenibacillus graminis: subsystems with one or two reactions

1. 4 hydroxybenzoate carboxy lyase phenol forming
   H+ + 4-hydroxybenzoate <=> CO2 + Phenol  (cytosol)
   Genes: g.1267.peg.2415 or g.1267.peg.305
2. 4-Nitrophenyl phosphate phosphohydrolase
   H2O + 4-nitrophenyl phosphate(2-) => H+ + phosphate + 4-Hydroxynitrobenzene, p-Nitrophenol  (cytosol)
   Genes: g.1267.peg.2144
Subsystem: Aminobenzoate degradation

1. 2 aminoethylphosphonate pyruvate transaminase
   pyruvate + 2-Aminoethylphosphonate => L-alanine + Phosphonoacetaldehyde  (cytosol)
   Genes: g.1267.peg.5728 or g.1267.peg.1630
Subsystem: Phosphonate and phosphinate metabolism

1. glutamyl-tRNA reductase, EC 1.2.1.70
   H+ + NADPH + L-Glutamyl-tRNA(Glu) => NADP+ + L-Glutamate 1-semialdehyde + tRNA (Glu)  (cytosol)
   Genes: g.1267.peg.5723
2. Glutamyl-tRNA synthetase, EC 6.1.1, 6.1.1.17, 6.1.1.24
   L-glutamate(1-) + ATP + tRNA (Glu) => AMP + Diphosphate + L-Glutamyl-tRNA(Glu)  (cytosol)
   Genes: g.1267.peg.6031
Subsystem: tRNA Charging

1. GTP cyclohydrolase I, EC 3.5.4.16
   H2O + GTP => H+ + 7,8-dihydroneopterin 3'-triphosphate(4-) + Formate  (cytosol)
   Genes: g.1267.peg.2174 or g.1267.peg.771
2. Tetrahydrobiopterin-4a-carbinolamine dehydratase
   4a-hydroxytetrahydrobiopterin => H2O + 6,7-dihydrobiopterin  (cytosol)
   Genes: g.1267.peg.3374 or g.1267.peg.6790
Subsystem: Tetrahydrobiopterin metabolism

1. isochorismatase, EC 3.3.2.1
   H2O + Isochorismate => pyruvate + 2,3-Dihydro-2,3-dihydroxybenzoate  (cytosol)
   Genes: g.1267.peg.3556
Subsystem: Biosynthesis of siderophore group nonribosomal peptides

1. 3-Sulfoalanine carboxy-lyase, EC 4.1.1.15, 4.1.1.29
   H+ + L-cysteate(1-) => CO2 + Taurine  (cytosol)
   Genes: g.1267.peg.1247
Subsystem: Taurine and hypotaurine metabolism

1. mevalonate kinase (atp) cytosol
   ATP + (R)-mevalonate => H+ + ADP + (R)-5-phosphonatomevalonate(3-)  (cytosol)
   Genes: g.1267.peg.202
Subsystem: Squalene and cholesterol synthesis

1. phosphonoacetaldehyde hydrolase
   H2O + Phosphonoacetaldehyde => phosphate + acetaldehyde  (cytosol)
   Genes: g.1267.peg.5843
Subsystem: Aminophosphonate Metabolism

1. Hydrolase Class ( RXN R02973), EC 3.5.1.92
   H2O + pantetheine => (R)-Pantothenate + cysteaminium  (cytosol)
   Genes: g.1267.peg.4166
Subsystem: CoA catabolism

1. D-Ribulose 1,5-bisphosphate carboxy-lyase (dimerizing), EC 4.1.1.39
   H2O + CO2 + D-Ribulose 1,5-bisphosphate <=> 2 H+ + 2 3-Phospho-D-glycerate  (cytosol)
   Genes: g.1267.peg.4193 or g.1267.peg.4250
2. Sedoheptulose 1,7-bisphosphate 1-phosphohydrolase
   H2O + Sedoheptulose 1,7-bisphosphate => phosphate + Sedoheptulose 7-phosphate  (cytosol)
   Genes: g.1267.peg.397
Subsystem: Carbon fixation in photosynthetic organisms

1. retinol dehydrogenase (all-trans), EC 1.1.1.1, 1.1.1.105
   NAD+ + All-trans-Retinol <=> H+ + NADH + All-trans-Retinal  (cytosol)
   Genes: g.1267.peg.6866 or g.1267.peg.6052 or g.1267.peg.3852 or g.1267.peg.3358 or g.1267.peg.2399 or g.1267.peg.3595 or g.1267.peg.3543 or g.1267.peg.4324 or g.1267.peg.1198
Subsystem: Vitamin A metabolism

1. RE1834
   H2O + choloyl-CoA(4-) => H+ + CoA + Cholate  (cytosol)
   Genes: g.1267.peg.424
2. alcohol dehydrogenase Bile acid biosynthesis EC:1.1.1.1
   NAD+ + 5beta-cholestane-3alpha,7alpha,26-triol <=> H+ + NADH + 3alpha,7alpha-dihydroxy-5beta-cholestan-26-al  (cytosol)
   Genes: g.1267.peg.1198 or g.1267.peg.3543 or g.1267.peg.4324 or g.1267.peg.3595 or g.1267.peg.2399 or g.1267.peg.3852 or g.1267.peg.3358 or g.1267.peg.6052 or g.1267.peg.6866
Subsystem: Bile acid synthesis

1. Se-Adenosylselenohomocysteine hydrolase, EC 3.3.1.1
   H2O + Se-Adenosylselenohomocysteine => Adenosine + Selenohomocysteine  (cytosol)
   Genes: g.1267.peg.3556
2. Selenophosphate synthase, EC 2.7.9.3
   H2O + ATP + Selenide => phosphate + AMP + Selenophosphate  (cytosol)
   Genes: g.1267.peg.1417
Subsystem: Selenoamino acid metabolism

1. Acetyl-CoA:acetoacetyl-CoA transferase, alpha subunit (EC 2.8.3.8)
   Succinyl-CoA + Naphthyl-2-methyl-succinic acid <=> Succinate + Naphthyl-2-methyl-succinyl-CoA  (cytosol)
   Genes: unknown gene and (g.1267.peg.4871 or g.1267.peg.3262)
Subsystem: Naphthalene degradation

1. Steryl-sulfatase, EC 3.1.6.2
   H2O + 3beta-hydroxyandrost-5-en-17-one 3-sulfate(1-) => H+ + sulfate + 3beta-hydroxyandrost-5-en-17-one  (cytosol)
   Genes: g.1267.peg.5840
Subsystem: Steroid metabolism